Valine, leucine, and isoleucine metabolism in Rhodococcus equi ATCC 33707
Subsystem of AGORA 1.03 Rhodococcus equi ATCC 33707, a genome-scale metabolic model of Rhodococcus equi ATCC 33707. It holds 39 reactions and 93 genes.

1. 3-hydroxyisobutyryl-CoA hydrolase (3HBCOAHL), EC 3.1.2.4
   (S)-3-Hydroxyisobutyryl-CoA + H2O -> 3-hydroxy-2-methylpropanoate + CoA + H+  (cytosol)
   Genes: ((g.26854.CDS.1522)) or ((g.26854.CDS.1522))

2. 3 hydroxyisobutyrate dehydrogenase (HIBD)
   3-hydroxy-2-methylpropanoate + NAD+ -> 2-methyl-3-oxopropanoate + H+ + NADH  (cytosol)
   Genes: ((g.26854.CDS.4690 or g.26854.CDS.3626 or g.26854.CDS.1543)) or ((g.26854.CDS.551 or g.26854.CDS.452 or g.26854.CDS.1066 or g.26854.CDS.3073 or g.26854.CDS.4553 or g.26854.CDS.908)) or ((g.26854.CDS.3626 or g.26854.CDS.1543 or g.26854.CDS.4690))

3. methylmalonate-semialdehyde dehydrogenase (MMSAD1), EC 1.2.1.27
   2-methyl-3-oxopropanoate + CoA + NAD+ -> CO2 + NADH + Propanoyl-CoA  (cytosol)
   Genes: g.26854.CDS.4337 or g.26854.CDS.1172

4. dihydroxy-acid dehydratase (2,3-dihydroxy-3-methylbutanoate) (DHAD1), EC 4.2.1.9
   (R)-2,3-Dihydroxy-3-methylbutanoate -> 3-methyl-2-oxobutanoate + H2O  (cytosol)
   Genes: 525370.3.peg.3299 or 525370.3.peg.4561

5. 3-methyl-2-oxobutanoate synthase (3MOBS)
   3-Carboxy-3-hydroxy-4-methylpentanoate + CoA + H+ <-> 3-methyl-2-oxobutanoate + Acetyl-CoA + H2O  (cytosol)
   Genes: 525370.3.peg.4549 or 525370.3.peg.772

6. 2-oxoisovalerate dehydrogenase (acylating; 3-methyl-2-oxobutanoate) (OIVD2), EC 1.2.1.25
   3-methyl-2-oxobutanoate + CoA + NAD+ -> CO2 + isobutyryl-CoA(4-) + NADH  (cytosol)

7. acyl-CoA dehydrogenase (Isobutiryl-CoA) (ACOADH2), EC 1.3.99.2
   2 isobutyryl-CoA(4-) + O2 -> 2 2-Methylprop-2-enoyl-CoA + 2 H2O  (cytosol)
   Genes: g.26854.CDS.4366 or g.26854.CDS.2038 or g.26854.CDS.2439 or g.26854.CDS.2942 or g.26854.CDS.4586 or g.26854.CDS.2251 or g.26854.CDS.1908 or g.26854.CDS.1178 or g.26854.CDS.2231 or g.26854.CDS.1981 or g.26854.CDS.3572 or g.26854.CDS.1668 or g.26854.CDS.393 or g.26854.CDS.3225 or g.26854.CDS.2971 or g.26854.CDS.418 or g.26854.CDS.4505 or g.26854.CDS.456 or g.26854.CDS.2290 or g.26854.CDS.1992 or g.26854.CDS.4604 or g.26854.CDS.2 or g.26854.CDS.4188 or g.26854.CDS.2066

8. 2-Methylpropanoyl-coa[c]:(acceptor) 2,3-oxidoreductase (IBCOAMPO)
   FAD + isobutyryl-CoA(4-) <-> 2-Methylprop-2-enoyl-CoA + FADH2  (cytosol)
   Genes: g.26854.CDS.3072

9. 2-methylpropanoyl-coa[c]:enzyme N6-(dihydrolipoyl)lysine (DHLCOALT)
   dihydrolipoamide + isobutyryl-CoA(4-) <-> S-(2-Methylpropanoyl)-dihydrolipoamide + CoA  (cytosol)
   Genes: g.26854.CDS.4387

10. Valine Transaminase (VALTA), EC 2.6.1.42, 2.6.1.6
   2-Oxoglutarate + L-valine <-> 3-methyl-2-oxobutanoate + L-glutamate(1-)  (cytosol)
   Genes: 525370.3.peg.1325 or 525370.3.peg.4313

11. Isoleucine Transaminase (ILETA), EC 2.6.1.42
   2-Oxoglutarate + L-isoleucine <-> 3-methyl-2-oxopentanoate + L-glutamate(1-)  (cytosol)
   Genes: 525370.3.peg.1325 or 525370.3.peg.4313

12. 2-oxoisovalerate dehydrogenase (acylating; 3-methyl-2-oxopentanoate) (OIVD3), EC 1.2.1, 1.2.1.25
   3-methyl-2-oxopentanoate + CoA + NAD+ -> 2-methylbutanoyl-CoA(4-) + CO2 + NADH  (cytosol)

13. (S)-2-methylbutanoyl-CoA:enzyme N6-(dihydrolipoyl)lysine S-(2-methylbutanoyl)transferase (2MEBCOADH)
   2-methylbutanoyl-CoA(4-) + dihydrolipoamide <-> S-(2-Methylbutanoyl)-dihydrolipoamide + CoA  (cytosol)
   Genes: g.26854.CDS.4387

14. 3-methylbutanoyl-CoA:enzyme N6-(dihydrolipoyl)lysine (3MEBCOADH)
   dihydrolipoamide + Isovaleryl-CoA <-> S-(2-Methylbutanoyl)-dihydrolipoamide + CoA  (cytosol)
   Genes: g.26854.CDS.4387

15. (S)-2-methylbutanoyl-coa[c]:acceptor 2,3-oxidoreductase (2MECOAOX)
   2-methylbutanoyl-CoA(4-) + FAD <-> 2-methylcrotonoyl-CoA(4-) + FADH2  (cytosol)
   Genes: g.26854.CDS.3072

16. (S)-2-methylbutanoyl-CoA:oxygen 2,3-oxidoreductase (ACOAD20), EC 1.3.99.2
   2 2-methylbutanoyl-CoA(4-) + O2 -> 2 2-methylcrotonoyl-CoA(4-) + 2 H2O  (cytosol)
   Genes: ((g.26854.CDS.4861 or g.26854.CDS.910)) or ((g.26854.CDS.4604 or g.26854.CDS.2 or g.26854.CDS.2066 or g.26854.CDS.4188 or g.26854.CDS.4505 or g.26854.CDS.456 or g.26854.CDS.2290 or g.26854.CDS.1992 or g.26854.CDS.1668 or g.26854.CDS.393 or g.26854.CDS.2971 or g.26854.CDS.3225 or g.26854.CDS.418 or g.26854.CDS.2231 or g.26854.CDS.1178 or g.26854.CDS.1981 or g.26854.CDS.3572 or g.26854.CDS.2251 or g.26854.CDS.1908 or g.26854.CDS.2038 or g.26854.CDS.2439 or g.26854.CDS.2942 or g.26854.CDS.4586 or g.26854.CDS.4366))

17. Leucine Transaminase (LEUTA), EC 2.6.1.42, 2.6.1.6, 2.6.1.67
   2-Oxoglutarate + L-leucine <-> 4-methyl-2-oxopentanoate + L-glutamate(1-)  (cytosol)
   Genes: 525370.3.peg.1325 or 525370.3.peg.4313

18. 2-oxoisovalerate dehydrogenase (acylating; 4-methyl-2-oxopentaoate) (OIVD1r), EC 1.2.1, 1.2.1.25
   4-methyl-2-oxopentanoate + CoA + NAD+ <-> CO2 + Isovaleryl-CoA + NADH  (cytosol)

19. 3-Methylbutanoyl-CoA:(acceptor) 2,3-oxidoreductase (ACOAD8)
   FAD + Isovaleryl-CoA <-> 3-methylbut-2-enoyl-CoA(4-) + FADH2  (cytosol)
   Genes: ((g.26854.CDS.2026 or g.26854.CDS.4111 or g.26854.CDS.2387)) or ((g.26854.CDS.569 or g.26854.CDS.3380 or g.26854.CDS.2157))

20. Methylcrotonyl-CoA carboxylase (MCCCr)
   3-methylbut-2-enoyl-CoA(4-) + ATP + Bicarbonate <-> trans-3-methylglutaconyl-CoA(5-) + ADP + H+ + phosphate  (cytosol)
   Genes: ((g.26854.CDS.2113 or g.26854.CDS.1946)) or ((g.26854.CDS.2245 or g.26854.CDS.3918 or g.26854.CDS.2088))

21. (S)-3-Hydroxy-3-methylglutaryl-CoA hydro-lyase (MGCOAH)
   Hydroxymethylglutaryl-CoA <-> trans-3-methylglutaconyl-CoA(5-) + H2O  (cytosol)
   Genes: ((g.26854.CDS.2832)) or ((g.26854.CDS.2832))

22. 3-isopropylmalate dehydrogenase (EC 1.1.1.85) (IPMDr)
   3-Carboxy-2-hydroxy-4-methylpentanoate + NAD+ <-> 3-Carboxy-4-methyl-2-oxopentanoate + H+ + NADH  (cytosol)
   Genes: 525370.3.peg.1655 or 525370.3.peg.3307

23. 2-Oxo-4-methyl-3-carboxypentanoate decarboxylation (OMCDC), EC 1.1.1.85
   3-Carboxy-4-methyl-2-oxopentanoate + H+ -> 4-methyl-2-oxopentanoate + CO2  (cytosol)
   Genes: g.26854.CDS.3194 or g.26854.CDS.1822

24. 3-isopropylmalate dehydratase (IPPMIa), EC 4.2.1.33
   3-Carboxy-2-hydroxy-4-methylpentanoate <-> 2-Isopropylmaleate + H2O  (cytosol)
   Genes: 525370.3.peg.3314 or 525370.3.peg.3315

25. 2-isopropylmalate hydratase (IPPMIb), EC 4.2.1.33
   2-Isopropylmaleate + H2O <-> 3-Carboxy-3-hydroxy-4-methylpentanoate  (cytosol)
   Genes: ((g.26854.CDS.3321)) or ((g.26854.CDS.3450)) or ((g.26854.CDS.3450) and (g.26854.CDS.3321))

26. ketol-acid reductoisomerase (2,3-dihydroxy-3-methylbutanoate) (KARA1), EC 1.1.1.383, 1.1.1.86
   (R)-2,3-Dihydroxy-3-methylbutanoate + NADP+ <-> (S)-2-Acetolactate + H+ + NADPH  (cytosol)
   Genes: 525370.3.peg.3304

27. 2-Acetolactate pyruvate-lyase (carboxylating) (ACLS_b), EC 2.2.1.6
   (S)-2-Acetolactate + Thiamine diphosphate <-> Hydroxy ethyl Thiamin diphosphate + pyruvate  (cytosol)
   Genes: 525370.3.peg.3302 or 525370.3.peg.3303

28. (S)-2-Aceto-2-hydroxybutanoate pyruvate-lyase (carboxylating) (ACHBPL)
   2-Oxobutanoate + Hydroxy ethyl Thiamin diphosphate <-> (S)-2-Aceto-2-hydroxybutanoate + Thiamine diphosphate  (cytosol)
   Genes: 525370.3.peg.3302 or 525370.3.peg.3303

29. (S)-2-Aceto-2-hydroxybutanoate isomerase (2AHBUTI)
   (S)-2-Aceto-2-hydroxybutanoate <-> (R)-3-Hydroxy-3-methyl-2-oxopentanoate  (cytosol)
   Genes: ((g.26854.CDS.3813)) or ((g.26854.CDS.3813))

30. (R)-2,3-Dihydroxy-3-methylpentanoate:NADP+ oxidoreductase (23DHMPO)
   (R)-2,3-Dihydroxy-3-methylpentanoate + NADP+ <-> (R)-3-Hydroxy-3-methyl-2-oxopentanoate + H+ + NADPH  (cytosol)
   Genes: ((g.26854.CDS.3813)) or ((g.26854.CDS.3813))

31. ketol-acid reductoisomerase (2-Acetolactate) (KARA2), EC 1.1.1.86
   (S)-2-Aceto-2-hydroxybutanoate + H+ + NADPH <-> (R)-2,3-Dihydroxy-3-methylpentanoate + NADP+  (cytosol)
   Genes: 525370.3.peg.3304

32. Dihydroxy-acid dehydratase (2,3-dihydroxy-3-methylpentanoate) (DHAD2), EC 4.2.1.9
   (R)-2,3-Dihydroxy-3-methylpentanoate -> 3-methyl-2-oxopentanoate + H2O  (cytosol)
   Genes: 525370.3.peg.3299 or 525370.3.peg.4561

33. pyruvatethiamin diphosphate acetaldehydetransferase (ACLS_a)
   H+ + pyruvate + Thiamine diphosphate -> CO2 + Hydroxy ethyl Thiamin diphosphate  (cytosol)
   Genes: 525370.3.peg.3302 or 525370.3.peg.3303

34. Lipoamide synthase (LPAMS)
   S-Acetyldihydrolipoamide + Thiamine diphosphate -> Hydroxy ethyl Thiamin diphosphate + lipoamide  (cytosol)
   Genes: ((g.26854.CDS.4555)) or ((g.26854.CDS.1154) and (g.26854.CDS.1551))

35. (S)-2-Acetolactate isomerase (ALACI)
   (S)-2-Acetolactate <-> 2-Oxo-3-hydroxyisovalerate  (cytosol)
   Genes: g.26854.CDS.3813

36. ketol-acid reductoisomerase (2,3-dihydroxy-3-methylbutanoate) (KARA3)
   (R)-2,3-Dihydroxy-3-methylbutanoate + NADP+ <-> 2-Oxo-3-hydroxyisovalerate + H+ + NADPH  (cytosol)
   Genes: 525370.3.peg.3304

37. 2-Methylacetyl-CoA thiolase (MACCOAT), EC 2.3.1.16, 2.3.1.9
   2-methylacetoacetyl-CoA(4-) + CoA -> Acetyl-CoA + Propanoyl-CoA  (cytosol)
   Genes: ((g.26854.CDS.789)) or ((g.26854.CDS.3132 or g.26854.CDS.2407 or g.26854.CDS.2854 or g.26854.CDS.4721 or g.26854.CDS.884 or g.26854.CDS.1122 or g.26854.CDS.608 or g.26854.CDS.889 or g.26854.CDS.4787 or g.26854.CDS.779 or g.26854.CDS.2468 or g.26854.CDS.404 or g.26854.CDS.4062))

38. methylmalonate-semialdehyde dehydrogenase (malonic semialdehyde) (MMSAD3), EC 1.2.1, 1.2.1.18, 1.2.1.27
   CoA + 3-oxopropanoate + NAD+ -> Acetyl-CoA + CO2 + NADH  (cytosol)
   Genes: g.26854.CDS.4337 or g.26854.CDS.1172

39. 3-oxoacid CoA-transferase (Succinyl-CoA: acetoacetate) (OCOAT1), EC 2.8.3.5
   acetoacetate + Succinyl-CoA -> Acetoacetyl-CoA + Succinate  (cytosol)
   Genes: ((g.26854.CDS.3454 or g.26854.CDS.427 or g.26854.CDS.3268)) or ((g.26854.CDS.3666 or g.26854.CDS.3520 or g.26854.CDS.526))

Genes: g.26854.CDS.3813, g.26854.CDS.4387, g.26854.CDS.3072, g.26854.CDS.1522, 525370.3.peg.4549, 525370.3.peg.772, 525370.3.peg.3302, 525370.3.peg.3303, g.26854.CDS.4861, g.26854.CDS.910, g.26854.CDS.4604, g.26854.CDS.2, g.26854.CDS.2066, g.26854.CDS.4188, g.26854.CDS.4505, g.26854.CDS.456, g.26854.CDS.2290, g.26854.CDS.1992, g.26854.CDS.1668, g.26854.CDS.393, g.26854.CDS.2971, g.26854.CDS.3225, g.26854.CDS.418, g.26854.CDS.2231, g.26854.CDS.1178, g.26854.CDS.1981, g.26854.CDS.3572, g.26854.CDS.2251, g.26854.CDS.1908, g.26854.CDS.2038, g.26854.CDS.2439, g.26854.CDS.2942, g.26854.CDS.4586, g.26854.CDS.4366, g.26854.CDS.2026, g.26854.CDS.4111, g.26854.CDS.2387, g.26854.CDS.569, g.26854.CDS.3380, g.26854.CDS.2157, 525370.3.peg.3299, 525370.3.peg.4561, g.26854.CDS.4690, g.26854.CDS.3626, g.26854.CDS.1543, g.26854.CDS.551, g.26854.CDS.452, g.26854.CDS.1066, g.26854.CDS.3073, g.26854.CDS.4553, g.26854.CDS.908, 525370.3.peg.1325, 525370.3.peg.4313, 525370.3.peg.1655, 525370.3.peg.3307, 525370.3.peg.3314, 525370.3.peg.3315, g.26854.CDS.3321, g.26854.CDS.3450, 525370.3.peg.3304, g.26854.CDS.4555, g.26854.CDS.1154, g.26854.CDS.1551, g.26854.CDS.789, g.26854.CDS.3132, g.26854.CDS.2407, g.26854.CDS.2854, g.26854.CDS.4721, g.26854.CDS.884, g.26854.CDS.1122, g.26854.CDS.608, g.26854.CDS.889, g.26854.CDS.4787, g.26854.CDS.779, g.26854.CDS.2468, g.26854.CDS.404, g.26854.CDS.4062, g.26854.CDS.2113, g.26854.CDS.1946, g.26854.CDS.2245, g.26854.CDS.3918, g.26854.CDS.2088, g.26854.CDS.2832, g.26854.CDS.4337, g.26854.CDS.1172, g.26854.CDS.3454, g.26854.CDS.427, g.26854.CDS.3268, g.26854.CDS.3666, g.26854.CDS.3520, g.26854.CDS.526, g.26854.CDS.3194, g.26854.CDS.1822